cyanide degradation in Acutalibacter muris
Subsystem of KB18 (AGStecher/OMM12-Resource), a genome-scale metabolic model of Acutalibacter muris. It holds 3 reactions.

1. Cysteine hydrogen-sulfide-lyase (adding HCN), EC 4.4.1.9
   HCN + Cysteine <-> H+ + H2S + L-3-Cyanoalanine  (cytosol)
   KEGG R02846, R03524; MetaNetX MNXR107771

2. L-cysteine hydrogen-sulfide-lyase (adding HCN), EC 4.4.1.9
   L-Cysteine + HCN -> H+ + H2S + L-3-Cyanoalanine  (cytosol)
   KEGG R02846, R03524; MetaNetX MNXR107771

3. Cysteine hydrogen-sulfide-lyase (adding HCN), EC 4.4.1.9
   HCN + D-Cysteine -> H+ + H2S + L-3-Cyanoalanine  (cytosol)